filtered-Reactions.tbl (DriesClose/Validation-PaRMMoSaHN), a genome-scale metabolic model of an organism or community that the file does not name: subsystems with one or two reactions (part 1 of 4)

glycolate and glyoxylate degradation I
- H+ + 2 Glyoxalate → CO2 + Tartronate semialdehyde in the cytosol. glyoxylate carboxy-lyase (dimerizing; tartronate-semialdehyde-forming) (EC 4.1.1.47), encoded by EGBHEG_04425 or EGBHEG_05630 or EGBHEG_09930 or EGBHEG_23935.
- ATP + Glycerate → H+ + ADP + 2-Phospho-D-glycerate in the cytosol. ATP:(R)-glycerate 2-phosphotransferase (EC 2.7.1.31), encoded by EGBHEG_08935.

pyruvate fermentation to acetoin III
- H+ + Pyruvate + TPP → CO2 + 2-Hydroxyethyl-ThPP in the cytosol. pyruvate:thiamin diphosphate acetaldehydetransferase (decarboxylating) (EC 2.2.1.6, 4.1.3.18), encoded by EGBHEG_04425 or EGBHEG_05630 or EGBHEG_09930 or EGBHEG_23935.

pyruvate fermentation to acetate VIII
- H+ + Pyruvate + TPP → CO2 + 2-Hydroxyethyl-ThPP in the cytosol. pyruvate:thiamin diphosphate acetaldehydetransferase (decarboxylating) (EC 2.2.1.6, 4.1.3.18), encoded by EGBHEG_04425 or EGBHEG_05630 or EGBHEG_09930 or EGBHEG_23935.

acetaldehyde biosynthesis II
- H+ + Pyruvate + TPP → CO2 + 2-Hydroxyethyl-ThPP in the cytosol. pyruvate:thiamin diphosphate acetaldehydetransferase (decarboxylating) (EC 2.2.1.6, 4.1.3.18), encoded by EGBHEG_04425 or EGBHEG_05630 or EGBHEG_09930 or EGBHEG_23935.

pyruvate decarboxylation to acetyl CoA
- H+ + Pyruvate + TPP → CO2 + 2-Hydroxyethyl-ThPP in the cytosol. pyruvate:thiamin diphosphate acetaldehydetransferase (decarboxylating) (EC 2.2.1.6, 4.1.3.18), encoded by EGBHEG_04425 or EGBHEG_05630 or EGBHEG_09930 or EGBHEG_23935.

alkylnitronates degradation
- O2 + 2 2-Nitropropane → 2 H+ + 2 Nitrite + 2 Acetone in the cytosol. 2-Nitropropane:oxygen 2-oxidoreductase (EC 1.13.12.16, 1.13.11.32), encoded by EGBHEG_18880 or EGBHEG_25185.

dipyrromethane cofactor biosynthesis
- H2O + 4 Porphobilinogen → 4 NH3 + Hydroxymethylbilane in the cytosol. porphobilinogen:(4-[2-carboxyethyl]-3-[carboxymethyl]pyrrol-2-yl)methyltransferase (hydrolysing) (EC 2.5.1.61, 4.3.1.8), encoded by EGBHEG_20120.

oleandomycin activation/inactivation
- H2O + ATP → Phosphate + H+ + ADP in the cytosol. ATP phosphohydrolase (protein-secreting) (EC 7.1.2.2, 3.6.3.14), encoded by (EGBHEG_24755 and EGBHEG_24765) or EGBHEG_01710 or EGBHEG_01930 or EGBHEG_05205 or EGBHEG_05210 or EGBHEG_07350 or EGBHEG_15060 or EGBHEG_15105 or EGBHEG_18725 or EGBHEG_19315.
- H2O [cytosol] + ATP [cytosol] + Puromycin [cytosol] → Phosphate [cytosol] + H+ [cytosol] + ADP [cytosol] + Puromycin [extracellular space]. xenobiotic-transporting ATPase (EC 7.6.2.2, 3.6.3.44), encoded by EGBHEG_01710 or EGBHEG_01930 or EGBHEG_05205 or EGBHEG_05210 or EGBHEG_15060 or EGBHEG_15100 or EGBHEG_15105 or EGBHEG_18725.

arsenate detoxification III (mycothiol)
- H2O + ATP → Phosphate + H+ + ADP in the cytosol. ATP phosphohydrolase (protein-secreting) (EC 7.1.2.2, 3.6.3.14), encoded by (EGBHEG_24755 and EGBHEG_24765) or EGBHEG_01710 or EGBHEG_01930 or EGBHEG_05205 or EGBHEG_05210 or EGBHEG_07350 or EGBHEG_15060 or EGBHEG_15105 or EGBHEG_18725 or EGBHEG_19315.
- H2O [cytosol] + ATP [cytosol] + fe3 [extracellular space] → Phosphate [cytosol] + H+ [cytosol] + ADP [cytosol] + fe3 [cytosol]. ATP phosphohydrolase (ferric-ion-transporting) (EC 3.6.3.30, 7.2.2.e), encoded by EGBHEG_01105 or EGBHEG_02485 or EGBHEG_02510 or EGBHEG_03140 or EGBHEG_03425 or EGBHEG_05210 or EGBHEG_07090 or EGBHEG_10440 or EGBHEG_13055 or EGBHEG_13065 or EGBHEG_13335 or EGBHEG_15060 or EGBHEG_16675 or EGBHEG_17855 or EGBHEG_18725 or EGBHEG_25220.

arsenate detoxification II
- H2O + ATP → Phosphate + H+ + ADP in the cytosol. ATP phosphohydrolase (protein-secreting) (EC 7.1.2.2, 3.6.3.14), encoded by (EGBHEG_24755 and EGBHEG_24765) or EGBHEG_01710 or EGBHEG_01930 or EGBHEG_05205 or EGBHEG_05210 or EGBHEG_07350 or EGBHEG_15060 or EGBHEG_15105 or EGBHEG_18725 or EGBHEG_19315.
- H2O [cytosol] + ATP [cytosol] + fe3 [extracellular space] → Phosphate [cytosol] + H+ [cytosol] + ADP [cytosol] + fe3 [cytosol]. ATP phosphohydrolase (ferric-ion-transporting) (EC 3.6.3.30, 7.2.2.e), encoded by EGBHEG_01105 or EGBHEG_02485 or EGBHEG_02510 or EGBHEG_03140 or EGBHEG_03425 or EGBHEG_05210 or EGBHEG_07090 or EGBHEG_10440 or EGBHEG_13055 or EGBHEG_13065 or EGBHEG_13335 or EGBHEG_15060 or EGBHEG_16675 or EGBHEG_17855 or EGBHEG_18725 or EGBHEG_25220.

roxarsone degradation I
- H2O + ATP → Phosphate + H+ + ADP in the cytosol. ATP phosphohydrolase (protein-secreting) (EC 7.1.2.2, 3.6.3.14), encoded by (EGBHEG_24755 and EGBHEG_24765) or EGBHEG_01710 or EGBHEG_01930 or EGBHEG_05205 or EGBHEG_05210 or EGBHEG_07350 or EGBHEG_15060 or EGBHEG_15105 or EGBHEG_18725 or EGBHEG_19315.
- H2O [cytosol] + ATP [cytosol] + fe3 [extracellular space] → Phosphate [cytosol] + H+ [cytosol] + ADP [cytosol] + fe3 [cytosol]. ATP phosphohydrolase (ferric-ion-transporting) (EC 3.6.3.30, 7.2.2.e), encoded by EGBHEG_01105 or EGBHEG_02485 or EGBHEG_02510 or EGBHEG_03140 or EGBHEG_03425 or EGBHEG_05210 or EGBHEG_07090 or EGBHEG_10440 or EGBHEG_13055 or EGBHEG_13065 or EGBHEG_13335 or EGBHEG_15060 or EGBHEG_16675 or EGBHEG_17855 or EGBHEG_18725 or EGBHEG_25220.

PWY2B4Q-9
- H2O + ATP → Phosphate + H+ + ADP in the cytosol. ATP phosphohydrolase (protein-secreting) (EC 7.1.2.2, 3.6.3.14), encoded by (EGBHEG_24755 and EGBHEG_24765) or EGBHEG_01710 or EGBHEG_01930 or EGBHEG_05205 or EGBHEG_05210 or EGBHEG_07350 or EGBHEG_15060 or EGBHEG_15105 or EGBHEG_18725 or EGBHEG_19315.

PWY-8421
- H2O + ATP → Phosphate + H+ + ADP in the cytosol. ATP phosphohydrolase (protein-secreting) (EC 7.1.2.2, 3.6.3.14), encoded by (EGBHEG_24755 and EGBHEG_24765) or EGBHEG_01710 or EGBHEG_01930 or EGBHEG_05205 or EGBHEG_05210 or EGBHEG_07350 or EGBHEG_15060 or EGBHEG_15105 or EGBHEG_18725 or EGBHEG_19315.

PWY-8422
- H2O + ATP → Phosphate + H+ + ADP in the cytosol. ATP phosphohydrolase (protein-secreting) (EC 7.1.2.2, 3.6.3.14), encoded by (EGBHEG_24755 and EGBHEG_24765) or EGBHEG_01710 or EGBHEG_01930 or EGBHEG_05205 or EGBHEG_05210 or EGBHEG_07350 or EGBHEG_15060 or EGBHEG_15105 or EGBHEG_18725 or EGBHEG_19315.

PWY-8423
- H2O + ATP → Phosphate + H+ + ADP in the cytosol. ATP phosphohydrolase (protein-secreting) (EC 7.1.2.2, 3.6.3.14), encoded by (EGBHEG_24755 and EGBHEG_24765) or EGBHEG_01710 or EGBHEG_01930 or EGBHEG_05205 or EGBHEG_05210 or EGBHEG_07350 or EGBHEG_15060 or EGBHEG_15105 or EGBHEG_18725 or EGBHEG_19315.

PI-ABC-TRANS
- H2O + ATP → Phosphate + H+ + ADP in the cytosol. ATP phosphohydrolase (protein-secreting) (EC 7.1.2.2, 3.6.3.14), encoded by (EGBHEG_24755 and EGBHEG_24765) or EGBHEG_01710 or EGBHEG_01930 or EGBHEG_05205 or EGBHEG_05210 or EGBHEG_07350 or EGBHEG_15060 or EGBHEG_15105 or EGBHEG_18725 or EGBHEG_19315.
- H2O [cytosol] + ATP [cytosol] + Phosphate [extracellular space] → 2 Phosphate [cytosol] + H+ [cytosol] + ADP [cytosol]. phosphate-transporting ATPase (EC 3.6.3.27, 3.A.1.7.-, 7.3.2.1), encoded by EGBHEG_03140 or EGBHEG_07345 or EGBHEG_10440 or EGBHEG_17855 or EGBHEG_19315 or EGBHEG_25930.

NA-F0F1ATPSYN
- H2O + ATP → Phosphate + H+ + ADP in the cytosol. ATP phosphohydrolase (protein-secreting) (EC 7.1.2.2, 3.6.3.14), encoded by (EGBHEG_24755 and EGBHEG_24765) or EGBHEG_01710 or EGBHEG_01930 or EGBHEG_05205 or EGBHEG_05210 or EGBHEG_07350 or EGBHEG_15060 or EGBHEG_15105 or EGBHEG_18725 or EGBHEG_19315.
- Phosphate [cytosol] + H+ [cytosol] + ADP [cytosol] + 4 Na+ [extracellular space] → H2O [cytosol] + ATP [cytosol] + 4 Na+ [cytosol]. Na+ F1FO ATP synthase (EC 7.2.2.1, 3.6.3.15), encoded by EGBHEG_24755 and EGBHEG_24765.

L-glutamate biosynthesis IV
- NAD + 2 L-Glutamate ⇌ H+ + NADH + 2-Oxoglutarate + L-Glutamine in the cytosol. L-glutamate:NAD+ oxidoreductase (transaminating) (EC 1.4.1.14), encoded by (EGBHEG_00395 or EGBHEG_02130 or EGBHEG_10375 or EGBHEG_12370 or EGBHEG_13010 or EGBHEG_20880 or EGBHEG_26135) and EGBHEG_10370.

L-glutamine degradation II
- H+ + 2-Oxoglutarate + L-Glutamine + NADPH → 2 L-Glutamate + NADP in the cytosol. L-Glutamate:NADP+ oxidoreductase (transaminating) (EC 1.4.1.13, 2.6.1.53), encoded by (EGBHEG_00395 or EGBHEG_02130 or EGBHEG_10375 or EGBHEG_12370 or EGBHEG_13010 or EGBHEG_20880 or EGBHEG_26135) and EGBHEG_10370.

carbon tetrachloride degradation II
- NADP + Formate → CO2 + NADPH in the cytosol. Formate:NADP+ oxidoreductase (EC 1.17.1.10), encoded by EGBHEG_12370 or EGBHEG_13010.

polyphosphate metabolism
- PPi + ATP ⇌ ADP + Triphosphate in the cytosol. polyphosphate kinase (EC 2.7.4.1), encoded by EGBHEG_03275.
- Phosphate + ATP → PPi + ADP in the cytosol. polyphosphate kinase (EC 2.7.4.1), encoded by EGBHEG_03275.

guadinomine B biosynthesis
- H2O + CO2 + NH3 + 2 ATP → Phosphate + 3 H+ + 2 ADP + Carbamoylphosphate in the cytosol. Carbon-dioxide:ammonia ligase (ADP-forming,carbamate-phosphorylating) (EC 6.3.4.16, 2.7.2.5), encoded by EGBHEG_23000.

flavin biosynthesis IV (mammalian)
- Riboflavin + ATP → H+ + ADP + FMN in the cytosol. ATP:riboflavin 5'-phosphotransferase (EC 2.7.1.26), encoded by EGBHEG_19700.
- ATP + FMN ⇌ PPi + FAD in the cytosol. ATP:FMN adenylyltransferase (EC 2.7.7.2), encoded by EGBHEG_19700.

ethylene biosynthesis I (plants)
- H2O + ATP + L-Methionine → PPi + Phosphate + H+ + S-Adenosyl-L-methionine in the cytosol. ATP:L-methionine S-adenosyltransferase (EC 2.5.1.6, 2.4.2.13), encoded by EGBHEG_24850.
- H2O + ATP + Selenomethionine → PPi + Phosphate + H+ + Se-Adenosylselenomethionine in the cytosol. ATP:L-selenomethione S-adenosyltransferase (EC 2.5.1.6, 2.4.2.13), encoded by EGBHEG_24850.

S-adenosyl-L-methionine salvage I
- H2O + ATP + L-Methionine → PPi + Phosphate + H+ + S-Adenosyl-L-methionine in the cytosol. ATP:L-methionine S-adenosyltransferase (EC 2.5.1.6, 2.4.2.13), encoded by EGBHEG_24850.
- H2O + ATP + Selenomethionine → PPi + Phosphate + H+ + Se-Adenosylselenomethionine in the cytosol. ATP:L-selenomethione S-adenosyltransferase (EC 2.5.1.6, 2.4.2.13), encoded by EGBHEG_24850.

PWY-6151-GS
- H2O + ATP + L-Methionine → PPi + Phosphate + H+ + S-Adenosyl-L-methionine in the cytosol. ATP:L-methionine S-adenosyltransferase (EC 2.5.1.6, 2.4.2.13), encoded by EGBHEG_24850.
- H2O + ATP + Selenomethionine → PPi + Phosphate + H+ + Se-Adenosylselenomethionine in the cytosol. ATP:L-selenomethione S-adenosyltransferase (EC 2.5.1.6, 2.4.2.13), encoded by EGBHEG_24850.

L-methionine degradation I (to L-homocysteine)
- H2O + ATP + L-Methionine → PPi + Phosphate + H+ + S-Adenosyl-L-methionine in the cytosol. ATP:L-methionine S-adenosyltransferase (EC 2.5.1.6, 2.4.2.13), encoded by EGBHEG_24850.
- H2O + ATP + Selenomethionine → PPi + Phosphate + H+ + Se-Adenosylselenomethionine in the cytosol. ATP:L-selenomethione S-adenosyltransferase (EC 2.5.1.6, 2.4.2.13), encoded by EGBHEG_24850.

S-adenosyl-L-methionine cycle II
- H2O + ATP + L-Methionine → PPi + Phosphate + H+ + S-Adenosyl-L-methionine in the cytosol. ATP:L-methionine S-adenosyltransferase (EC 2.5.1.6, 2.4.2.13), encoded by EGBHEG_24850.
- H2O + ATP + Selenomethionine → PPi + Phosphate + H+ + Se-Adenosylselenomethionine in the cytosol. ATP:L-selenomethione S-adenosyltransferase (EC 2.5.1.6, 2.4.2.13), encoded by EGBHEG_24850.

2'-deoxymugineic acid phytosiderophore biosynthesis
- H2O + ATP + L-Methionine → PPi + Phosphate + H+ + S-Adenosyl-L-methionine in the cytosol. ATP:L-methionine S-adenosyltransferase (EC 2.5.1.6, 2.4.2.13), encoded by EGBHEG_24850.
- H2O + ATP + Selenomethionine → PPi + Phosphate + H+ + Se-Adenosylselenomethionine in the cytosol. ATP:L-selenomethione S-adenosyltransferase (EC 2.5.1.6, 2.4.2.13), encoded by EGBHEG_24850.

S-adenosyl-L-methionine biosynthesis
- H2O + ATP + L-Methionine → PPi + Phosphate + H+ + S-Adenosyl-L-methionine in the cytosol. ATP:L-methionine S-adenosyltransferase (EC 2.5.1.6, 2.4.2.13), encoded by EGBHEG_24850.
- H2O + ATP + Selenomethionine → PPi + Phosphate + H+ + Se-Adenosylselenomethionine in the cytosol. ATP:L-selenomethione S-adenosyltransferase (EC 2.5.1.6, 2.4.2.13), encoded by EGBHEG_24850.

spermine biosynthesis
- H+ + S-Adenosyl-L-methionine → CO2 + S-Adenosylmethioninamine in the cytosol. S-adenosyl-L-methionine carboxy-lyase [(5-deoxy-5-adenosyl)(3-aminopropyl)methylsulfonium-forming] (EC 4.1.1.50), encoded by EGBHEG_09230.
- S-Adenosylmethioninamine + Spermidine ⇌ H+ + 5-Methylthioadenosine + Spermine in the cytosol. S-adenosylmethioninamine:spermidine 3-aminopropyltransferase (EC 2.5.1.16), encoded by EGBHEG_09240.

aminopropylcadaverine biosynthesis
- H+ + S-Adenosyl-L-methionine → CO2 + S-Adenosylmethioninamine in the cytosol. S-adenosyl-L-methionine carboxy-lyase [(5-deoxy-5-adenosyl)(3-aminopropyl)methylsulfonium-forming] (EC 4.1.1.50), encoded by EGBHEG_09230.
- H+ + L-Lysine → CO2 + Cadaverine in the cytosol. L-lysine carboxy-lyase (cadaverine-forming) (EC 4.1.1.18), no gene assigned.

spermidine biosynthesis III
- H+ + S-Adenosyl-L-methionine → CO2 + S-Adenosylmethioninamine in the cytosol. S-adenosyl-L-methionine carboxy-lyase [(5-deoxy-5-adenosyl)(3-aminopropyl)methylsulfonium-forming] (EC 4.1.1.50), encoded by EGBHEG_09230.
- H+ + L-Arginine → CO2 + Agmatine in the cytosol. L-arginine carboxy-lyase (agmatine-forming) (EC 4.1.1.19), encoded by EGBHEG_09235 or EGBHEG_10640.

NAD salvage pathway II (PNC IV cycle)
- NH3 + ATP + Deamido-NAD → PPi + 2 H+ + NAD + AMP in the cytosol. deamido-NAD+:ammonia ligase (AMP-forming) (EC 6.3.5.1), encoded by EGBHEG_18740.
- H2O + ATP + L-Glutamine + Deamido-NAD → PPi + 2 H+ + NAD + L-Glutamate + AMP in the cytosol. Deamido-NAD+:L-glutamine amido-ligase (AMP-forming) (EC 6.3.5.1), encoded by EGBHEG_18740.

PWY-5386-1
- 2 Cytochrome c3+ + D-Lactate → 2 H+ + Pyruvate + 2 Cytochrome c2+ in the cytosol. (R)-Lactate:ferricytochrome-c 2-oxidoreductase (EC 1.1.2.4), encoded by EGBHEG_05730 or EGBHEG_23600.

acetyl-CoA biosynthesis II (NADP-dependent pyruvate dehydrogenase)
- Pyruvate + NADP + CoA → CO2 + NADPH + Acetyl-CoA in the cytosol. pyruvate:NADP+ 2-oxidoreductase (CoA-acetylating) (EC 1.2.1.51), encoded by EGBHEG_00510 or EGBHEG_09725 or EGBHEG_20805.

reductive monocarboxylic acid cycle
- Pyruvate + CoA → Formate + Acetyl-CoA in the cytosol. Acetyl-CoA:formate C-acetyltransferase (EC 2.3.1.54), encoded by EGBHEG_18535 or EGBHEG_18545 or EGBHEG_23585 or EGBHEG_26235.
- CoA + 2-Oxobutyrate → Formate + Propionyl-CoA in the cytosol. propanoyl-CoA:formate C-propanoyltransferase (EC 2.3.1.54), encoded by EGBHEG_18535 or EGBHEG_18545 or EGBHEG_23585 or EGBHEG_26235.

L-carnitine degradation III
- NAD + L-Malate → CO2 + Pyruvate + NADH in the cytosol. (S)-malate:NAD+ oxidoreductase (decarboxylating) (EC 1.1.1.38), encoded by EGBHEG_11270 or EGBHEG_11775.
- H+ + Oxaloacetate → CO2 + Pyruvate in the cytosol. oxaloacetate carboxy-lyase (pyruvate-forming) (EC 1.1.1.38), encoded by EGBHEG_05000 or EGBHEG_06090 or EGBHEG_11270 or EGBHEG_11775.

L-malate degradation II
- NAD + L-Malate → CO2 + Pyruvate + NADH in the cytosol. (S)-malate:NAD+ oxidoreductase (decarboxylating) (EC 1.1.1.38), encoded by EGBHEG_11270 or EGBHEG_11775.
- H+ + Oxaloacetate → CO2 + Pyruvate in the cytosol. oxaloacetate carboxy-lyase (pyruvate-forming) (EC 1.1.1.38), encoded by EGBHEG_05000 or EGBHEG_06090 or EGBHEG_11270 or EGBHEG_11775.

hypoglycin biosynthesis
- L-Serine → Pyruvate + NH3 in the cytosol. L-serine ammonia-lyase (EC 4.3.1.17, 4.2.1.13), encoded by EGBHEG_08835 and EGBHEG_08840.
- L-Threonine → NH3 + 2-Oxobutyrate in the cytosol. L-threonine ammonia-lyase (2-oxobutanoate-forming) (EC 4.3.1.19, 4.2.1.16), encoded by EGBHEG_21715.

2-aminoethylphosphonate degradation I
- NAD + CoA + Acetaldehyde ⇌ H+ + NADH + Acetyl-CoA in the cytosol. acetaldehyde:NAD+ oxidoreductase (CoA-acetylating) (EC 1.2.1.10), encoded by EGBHEG_02120 or EGBHEG_22150 or EGBHEG_23635.
- NAD + CoA + Butanal ⇌ H+ + NADH + Butyryl-CoA in the cytosol. butanal:NAD+ oxidoreductase (CoA-acylating) (EC 1.2.1.57), encoded by EGBHEG_02120 or EGBHEG_22150 or EGBHEG_23635.

2-hydroxypenta-2,4-dienoate degradation
- NAD + CoA + Acetaldehyde ⇌ H+ + NADH + Acetyl-CoA in the cytosol. acetaldehyde:NAD+ oxidoreductase (CoA-acetylating) (EC 1.2.1.10), encoded by EGBHEG_02120 or EGBHEG_22150 or EGBHEG_23635.
- NAD + CoA + Butanal ⇌ H+ + NADH + Butyryl-CoA in the cytosol. butanal:NAD+ oxidoreductase (CoA-acylating) (EC 1.2.1.57), encoded by EGBHEG_02120 or EGBHEG_22150 or EGBHEG_23635.

L-threonine degradation IV
- NAD + CoA + Acetaldehyde ⇌ H+ + NADH + Acetyl-CoA in the cytosol. acetaldehyde:NAD+ oxidoreductase (CoA-acetylating) (EC 1.2.1.10), encoded by EGBHEG_02120 or EGBHEG_22150 or EGBHEG_23635.
- NAD + CoA + Butanal ⇌ H+ + NADH + Butyryl-CoA in the cytosol. butanal:NAD+ oxidoreductase (CoA-acylating) (EC 1.2.1.57), encoded by EGBHEG_02120 or EGBHEG_22150 or EGBHEG_23635.

triethylamine degradation
- NAD + CoA + Acetaldehyde ⇌ H+ + NADH + Acetyl-CoA in the cytosol. acetaldehyde:NAD+ oxidoreductase (CoA-acetylating) (EC 1.2.1.10), encoded by EGBHEG_02120 or EGBHEG_22150 or EGBHEG_23635.
- NAD + CoA + Butanal ⇌ H+ + NADH + Butyryl-CoA in the cytosol. butanal:NAD+ oxidoreductase (CoA-acylating) (EC 1.2.1.57), encoded by EGBHEG_02120 or EGBHEG_22150 or EGBHEG_23635.

sulfoacetaldehyde degradation IV
- NAD + CoA + Acetaldehyde ⇌ H+ + NADH + Acetyl-CoA in the cytosol. acetaldehyde:NAD+ oxidoreductase (CoA-acetylating) (EC 1.2.1.10), encoded by EGBHEG_02120 or EGBHEG_22150 or EGBHEG_23635.
- NAD + CoA + Butanal ⇌ H+ + NADH + Butyryl-CoA in the cytosol. butanal:NAD+ oxidoreductase (CoA-acylating) (EC 1.2.1.57), encoded by EGBHEG_02120 or EGBHEG_22150 or EGBHEG_23635.

lactate fermentation to acetate, CO2 and hydrogen (Desulfovibrionales)
- Phosphate + Acetyl-CoA ⇌ CoA + Acetylphosphate in the cytosol. acetyl-CoA:phosphate acetyltransferase (EC 2.3.1.8), encoded by EGBHEG_19485.
- ATP + Acetate ⇌ ADP + Acetylphosphate in the cytosol. ATP:acetate phosphotransferase (EC 2.7.2.1), encoded by EGBHEG_19490.

sulfoacetaldehyde degradation I
- Phosphate + Acetyl-CoA ⇌ CoA + Acetylphosphate in the cytosol. acetyl-CoA:phosphate acetyltransferase (EC 2.3.1.8), encoded by EGBHEG_19485.
- Phosphate + Sulfoacetaldehyde → Acetylphosphate + Sulfite in the cytosol. acetyl-phosphate:sulfite S-acetyltransferase (acyl-phosphate hydrolysing, 2-oxoethyl-forming) (EC 2.3.3.15, 4.4.1.12), encoded by EGBHEG_04425 or EGBHEG_05630 or EGBHEG_09930 or EGBHEG_23935.

sulfolactate degradation II
- Phosphate + Acetyl-CoA ⇌ CoA + Acetylphosphate in the cytosol. acetyl-CoA:phosphate acetyltransferase (EC 2.3.1.8), encoded by EGBHEG_19485.
- Phosphate + Sulfoacetaldehyde → Acetylphosphate + Sulfite in the cytosol. acetyl-phosphate:sulfite S-acetyltransferase (acyl-phosphate hydrolysing, 2-oxoethyl-forming) (EC 2.3.3.15, 4.4.1.12), encoded by EGBHEG_04425 or EGBHEG_05630 or EGBHEG_09930 or EGBHEG_23935.

methanogenesis from acetate
- Phosphate + Acetyl-CoA ⇌ CoA + Acetylphosphate in the cytosol. acetyl-CoA:phosphate acetyltransferase (EC 2.3.1.8), encoded by EGBHEG_19485.
- ATP + Acetate ⇌ ADP + Acetylphosphate in the cytosol. ATP:acetate phosphotransferase (EC 2.7.2.1), encoded by EGBHEG_19490.

acetate and ATP formation from acetyl-CoA I
- Phosphate + Acetyl-CoA ⇌ CoA + Acetylphosphate in the cytosol. acetyl-CoA:phosphate acetyltransferase (EC 2.3.1.8), encoded by EGBHEG_19485.
- ATP + Acetate ⇌ ADP + Acetylphosphate in the cytosol. ATP:acetate phosphotransferase (EC 2.7.2.1), encoded by EGBHEG_19490.

pyruvate fermentation to acetate II
- Phosphate + Acetyl-CoA ⇌ CoA + Acetylphosphate in the cytosol. acetyl-CoA:phosphate acetyltransferase (EC 2.3.1.8), encoded by EGBHEG_19485.
- ATP + Acetate ⇌ ADP + Acetylphosphate in the cytosol. ATP:acetate phosphotransferase (EC 2.7.2.1), encoded by EGBHEG_19490.

mevalonate pathway II (archaea)
- 2 Acetyl-CoA ⇌ CoA + Acetoacetyl-CoA in the cytosol. Acetyl-CoA:acetyl-CoA C-acetyltransferase (EC 2.3.1.16, 2.3.1.9), encoded by EGBHEG_13825 or EGBHEG_24725.
- Acetyl-CoA + Butyryl-CoA ⇌ CoA + 3-Oxohexanoyl-CoA in the cytosol. butanoyl-CoA:acetyl-CoA C-butanoyltransferase (EC 2.3.1.9, 2.3.1.16), encoded by EGBHEG_13825 or EGBHEG_24725.

isoprene biosynthesis II (engineered)
- 2 Acetyl-CoA ⇌ CoA + Acetoacetyl-CoA in the cytosol. Acetyl-CoA:acetyl-CoA C-acetyltransferase (EC 2.3.1.16, 2.3.1.9), encoded by EGBHEG_13825 or EGBHEG_24725.
- Acetyl-CoA + Butyryl-CoA ⇌ CoA + 3-Oxohexanoyl-CoA in the cytosol. butanoyl-CoA:acetyl-CoA C-butanoyltransferase (EC 2.3.1.9, 2.3.1.16), encoded by EGBHEG_13825 or EGBHEG_24725.

mevalonate pathway III (archaea)
- 2 Acetyl-CoA ⇌ CoA + Acetoacetyl-CoA in the cytosol. Acetyl-CoA:acetyl-CoA C-acetyltransferase (EC 2.3.1.16, 2.3.1.9), encoded by EGBHEG_13825 or EGBHEG_24725.
- Acetyl-CoA + Butyryl-CoA ⇌ CoA + 3-Oxohexanoyl-CoA in the cytosol. butanoyl-CoA:acetyl-CoA C-butanoyltransferase (EC 2.3.1.9, 2.3.1.16), encoded by EGBHEG_13825 or EGBHEG_24725.

mevalonate pathway IV (archaea)
- 2 Acetyl-CoA ⇌ CoA + Acetoacetyl-CoA in the cytosol. Acetyl-CoA:acetyl-CoA C-acetyltransferase (EC 2.3.1.16, 2.3.1.9), encoded by EGBHEG_13825 or EGBHEG_24725.
- Acetyl-CoA + Butyryl-CoA ⇌ CoA + 3-Oxohexanoyl-CoA in the cytosol. butanoyl-CoA:acetyl-CoA C-butanoyltransferase (EC 2.3.1.9, 2.3.1.16), encoded by EGBHEG_13825 or EGBHEG_24725.

mevalonate pathway I
- 2 Acetyl-CoA ⇌ CoA + Acetoacetyl-CoA in the cytosol. Acetyl-CoA:acetyl-CoA C-acetyltransferase (EC 2.3.1.16, 2.3.1.9), encoded by EGBHEG_13825 or EGBHEG_24725.
- Acetyl-CoA + Butyryl-CoA ⇌ CoA + 3-Oxohexanoyl-CoA in the cytosol. butanoyl-CoA:acetyl-CoA C-butanoyltransferase (EC 2.3.1.9, 2.3.1.16), encoded by EGBHEG_13825 or EGBHEG_24725.

acetoacetate degradation (to acetyl CoA)
- 2 Acetyl-CoA ⇌ CoA + Acetoacetyl-CoA in the cytosol. Acetyl-CoA:acetyl-CoA C-acetyltransferase (EC 2.3.1.16, 2.3.1.9), encoded by EGBHEG_13825 or EGBHEG_24725.
- Acetyl-CoA + Butyryl-CoA ⇌ CoA + 3-Oxohexanoyl-CoA in the cytosol. butanoyl-CoA:acetyl-CoA C-butanoyltransferase (EC 2.3.1.9, 2.3.1.16), encoded by EGBHEG_13825 or EGBHEG_24725.

pyruvate fermentation to acetone
- 2 Acetyl-CoA ⇌ CoA + Acetoacetyl-CoA in the cytosol. Acetyl-CoA:acetyl-CoA C-acetyltransferase (EC 2.3.1.16, 2.3.1.9), encoded by EGBHEG_13825 or EGBHEG_24725.
- Acetyl-CoA + Butyryl-CoA ⇌ CoA + 3-Oxohexanoyl-CoA in the cytosol. butanoyl-CoA:acetyl-CoA C-butanoyltransferase (EC 2.3.1.9, 2.3.1.16), encoded by EGBHEG_13825 or EGBHEG_24725.

ketolysis
- 2 Acetyl-CoA ⇌ CoA + Acetoacetyl-CoA in the cytosol. Acetyl-CoA:acetyl-CoA C-acetyltransferase (EC 2.3.1.16, 2.3.1.9), encoded by EGBHEG_13825 or EGBHEG_24725.
- Acetyl-CoA + Butyryl-CoA ⇌ CoA + 3-Oxohexanoyl-CoA in the cytosol. butanoyl-CoA:acetyl-CoA C-butanoyltransferase (EC 2.3.1.9, 2.3.1.16), encoded by EGBHEG_13825 or EGBHEG_24725.

isopropanol biosynthesis (engineered)
- 2 Acetyl-CoA ⇌ CoA + Acetoacetyl-CoA in the cytosol. Acetyl-CoA:acetyl-CoA C-acetyltransferase (EC 2.3.1.16, 2.3.1.9), encoded by EGBHEG_13825 or EGBHEG_24725.
- Acetyl-CoA + Butyryl-CoA ⇌ CoA + 3-Oxohexanoyl-CoA in the cytosol. butanoyl-CoA:acetyl-CoA C-butanoyltransferase (EC 2.3.1.9, 2.3.1.16), encoded by EGBHEG_13825 or EGBHEG_24725.

ketogenesis
- 2 Acetyl-CoA ⇌ CoA + Acetoacetyl-CoA in the cytosol. Acetyl-CoA:acetyl-CoA C-acetyltransferase (EC 2.3.1.16, 2.3.1.9), encoded by EGBHEG_13825 or EGBHEG_24725.
- Acetyl-CoA + Butyryl-CoA ⇌ CoA + 3-Oxohexanoyl-CoA in the cytosol. butanoyl-CoA:acetyl-CoA C-butanoyltransferase (EC 2.3.1.9, 2.3.1.16), encoded by EGBHEG_13825 or EGBHEG_24725.

L-glutamate biosynthesis III
- H2O + L-Glutamate + NADP ⇌ H+ + NH3 + 2-Oxoglutarate + NADPH in the cytosol. L-Glutamate:NADP+ oxidoreductase (deaminating) (EC 1.4.1.4), encoded by (EGBHEG_00395 or EGBHEG_02130 or EGBHEG_10375 or EGBHEG_12370 or EGBHEG_13010 or EGBHEG_20880 or EGBHEG_26135) and EGBHEG_10370.

5-oxo-L-proline metabolism
- 2 H2O + ATP + 5-Oxoproline → Phosphate + H+ + ADP + L-Glutamate in the cytosol. 5-oxo-L-proline amidohydrolase (ATP-hydrolysing) (EC 3.5.2.9), encoded by EGBHEG_05635.

glutaminyl-tRNAgln biosynthesis via transamidation
- H2O + L-Glutamine → NH3 + L-Glutamate in the cytosol. L-Glutamine amidohydrolase (EC 3.5.1.38, 3.5.1.2), encoded by (EGBHEG_09965 or EGBHEG_20295) and EGBHEG_11540.
- H2O + D-Glutamine → NH3 + D-Glutamate in the cytosol. D-Glutamine amidohydrolase (EC 3.5.1.38, 3.5.1.2), encoded by (EGBHEG_09965 or EGBHEG_20295) and EGBHEG_11540.

ammonia assimilation cycle III
- H2O + L-Glutamine → NH3 + L-Glutamate in the cytosol. L-Glutamine amidohydrolase (EC 3.5.1.38, 3.5.1.2), encoded by (EGBHEG_09965 or EGBHEG_20295) and EGBHEG_11540.
- H2O + D-Glutamine → NH3 + D-Glutamate in the cytosol. D-Glutamine amidohydrolase (EC 3.5.1.38, 3.5.1.2), encoded by (EGBHEG_09965 or EGBHEG_20295) and EGBHEG_11540.

L-glutamine degradation I
- H2O + L-Glutamine → NH3 + L-Glutamate in the cytosol. L-Glutamine amidohydrolase (EC 3.5.1.38, 3.5.1.2), encoded by (EGBHEG_09965 or EGBHEG_20295) and EGBHEG_11540.
- H2O + D-Glutamine → NH3 + D-Glutamate in the cytosol. D-Glutamine amidohydrolase (EC 3.5.1.38, 3.5.1.2), encoded by (EGBHEG_09965 or EGBHEG_20295) and EGBHEG_11540.

L-glutamate biosynthesis I
- H2O + L-Glutamine → NH3 + L-Glutamate in the cytosol. L-Glutamine amidohydrolase (EC 3.5.1.38, 3.5.1.2), encoded by (EGBHEG_09965 or EGBHEG_20295) and EGBHEG_11540.
- H2O + D-Glutamine → NH3 + D-Glutamate in the cytosol. D-Glutamine amidohydrolase (EC 3.5.1.38, 3.5.1.2), encoded by (EGBHEG_09965 or EGBHEG_20295) and EGBHEG_11540.

trans-4-hydroxy-L-proline degradation II
- H2O + NADP + 2,5-Dioxopentanoate ⇌ 2 H+ + 2-Oxoglutarate + NADPH in the cytosol. 2,5-dioxopentanoate:NADP+ 5-oxidoreductase (EC 1.2.1.3, 1.1.1.70), encoded by EGBHEG_12345.

D-galacturonate degradation II
- H2O + NADP + 2,5-Dioxopentanoate ⇌ 2 H+ + 2-Oxoglutarate + NADPH in the cytosol. 2,5-dioxopentanoate:NADP+ 5-oxidoreductase (EC 1.2.1.3, 1.1.1.70), encoded by EGBHEG_12345.

D-galactarate degradation II
- H2O + NADP + 2,5-Dioxopentanoate ⇌ 2 H+ + 2-Oxoglutarate + NADPH in the cytosol. 2,5-dioxopentanoate:NADP+ 5-oxidoreductase (EC 1.2.1.3, 1.1.1.70), encoded by EGBHEG_12345.
- D-Mucic acid → H2O + 5-Dehydro-4-deoxy-D-glucarate in the cytosol. galactarate hydro-lyase (5-dehydro-4-deoxy-D-glucarate-forming) (EC 4.2.1.42), encoded by EGBHEG_00440.

D-glucarate degradation II
- H2O + NADP + 2,5-Dioxopentanoate ⇌ 2 H+ + 2-Oxoglutarate + NADPH in the cytosol. 2,5-dioxopentanoate:NADP+ 5-oxidoreductase (EC 1.2.1.3, 1.1.1.70), encoded by EGBHEG_12345.

D-glucuronate degradation II
- H2O + NADP + 2,5-Dioxopentanoate ⇌ 2 H+ + 2-Oxoglutarate + NADPH in the cytosol. 2,5-dioxopentanoate:NADP+ 5-oxidoreductase (EC 1.2.1.3, 1.1.1.70), encoded by EGBHEG_12345.

D-arabinose degradation III
- H2O + NADP + 2,5-Dioxopentanoate ⇌ 2 H+ + 2-Oxoglutarate + NADPH in the cytosol. 2,5-dioxopentanoate:NADP+ 5-oxidoreductase (EC 1.2.1.3, 1.1.1.70), encoded by EGBHEG_12345.
- D-Arabinonate → H2O + 2-Dehydro-3-deoxy-D-xylonate in the cytosol. D-Arabinonate hydro-lyase (EC 4.2.1.5), encoded by EGBHEG_00440.

D-xylose degradation III
- H2O + NADP + 2,5-Dioxopentanoate ⇌ 2 H+ + 2-Oxoglutarate + NADPH in the cytosol. 2,5-dioxopentanoate:NADP+ 5-oxidoreductase (EC 1.2.1.3, 1.1.1.70), encoded by EGBHEG_12345.
- D-Xylonate → H2O + 2-Dehydro-3-deoxy-D-xylonate in the cytosol. D-Xylonate hydro-lyase (EC 4.2.1.82), encoded by EGBHEG_10775 or EGBHEG_10935 or EGBHEG_21435.

D-xylose degradation V
- H2O + NADP + 2,5-Dioxopentanoate ⇌ 2 H+ + 2-Oxoglutarate + NADPH in the cytosol. 2,5-dioxopentanoate:NADP+ 5-oxidoreductase (EC 1.2.1.3, 1.1.1.70), encoded by EGBHEG_12345.
- D-Xylonate → H2O + 2-Dehydro-3-deoxy-D-xylonate in the cytosol. D-Xylonate hydro-lyase (EC 4.2.1.82), encoded by EGBHEG_10775 or EGBHEG_10935 or EGBHEG_21435.

L-arabinose degradation III
- H2O + NADP + 2,5-Dioxopentanoate ⇌ 2 H+ + 2-Oxoglutarate + NADPH in the cytosol. 2,5-dioxopentanoate:NADP+ 5-oxidoreductase (EC 1.2.1.3, 1.1.1.70), encoded by EGBHEG_12345.
- L-Arabinonate → H2O + 2-Dehydro-3-deoxy-L-pentonate in the cytosol. L-Arabinonate hydro-lyase (EC 4.2.1.25), encoded by EGBHEG_10775 or EGBHEG_10935 or EGBHEG_21435.

L-lyxonate degradation
- H2O + NADP + 2,5-Dioxopentanoate ⇌ 2 H+ + 2-Oxoglutarate + NADPH in the cytosol. 2,5-dioxopentanoate:NADP+ 5-oxidoreductase (EC 1.2.1.3, 1.1.1.70), encoded by EGBHEG_12345.

oxalate degradation IV
- 2 H+ + O2 + Oxalate → 2 CO2 + H2O2 in the cytosol. oxalate:oxygen oxidoreductase (EC 1.2.3.4), encoded by EGBHEG_24765.

ethylene biosynthesis III (microbes)
- 2 H+ + 2 O2- → H2O2 + O2 in the cytosol. Superoxide:superoxide oxidoreductase (EC 1.15.1.1), encoded by EGBHEG_00525 or EGBHEG_21420.

teichuronic acid biosynthesis (B. subtilis 168)
- H2O + 2 NAD + UDP-glucose ⇌ 3 H+ + 2 NADH + UDPglucuronate in the cytosol. UDP-glucose:NAD+ 6-oxidoreductase (EC 1.1.1.22), encoded by EGBHEG_07430.
- UDP-N-acetylglucosamine ⇌ UDP-N-acetyl-D-galactosamine in the cytosol. UDP-N-acetyl-D-glucosamine 4-epimerase (EC 5.1.3.7), encoded by EGBHEG_07370 or EGBHEG_09190.

UDP-alpha-D-glucuronate biosynthesis (from UDP-glucose)
- H2O + 2 NAD + UDP-glucose ⇌ 3 H+ + 2 NADH + UDPglucuronate in the cytosol. UDP-glucose:NAD+ 6-oxidoreductase (EC 1.1.1.22), encoded by EGBHEG_07430.

glycine degradation (Stickland reaction)
- ATP + Acetate ⇌ ADP + Acetylphosphate in the cytosol. ATP:acetate phosphotransferase (EC 2.7.2.1), encoded by EGBHEG_19490.

glycine biosynthesis III
- Glyoxalate + L-Alanine → Pyruvate + Glycine in the cytosol. L-Alanine:glyoxylate aminotransferase (EC 2.6.1.44), encoded by EGBHEG_26590.

L-alanine degradation I
- L-Alanine ⇌ D-Alanine in the cytosol. alanine racemase (EC 5.1.1.10, 5.1.1.1), encoded by EGBHEG_02790 or EGBHEG_05020 or EGBHEG_10845.

ansatrienin biosynthesis
- L-Alanine ⇌ D-Alanine in the cytosol. alanine racemase (EC 5.1.1.10, 5.1.1.1), encoded by EGBHEG_02790 or EGBHEG_05020 or EGBHEG_10845.

PWY-8072
- L-Alanine ⇌ D-Alanine in the cytosol. alanine racemase (EC 5.1.1.10, 5.1.1.1), encoded by EGBHEG_02790 or EGBHEG_05020 or EGBHEG_10845.